Lysine degradation - Variovorax sp. YR566
KEGG pathway vay00310
Organism: Variovorax sp. YR566 (Prokaryotes > Bacteria > Betaproteobacteria > Variovorax)
Genes are placed on KEGG's reference pathway by orthology. The organism may not use every step.
Only part of this genome's gene assignments is listed here.
Class: Metabolism > Amino acid metabolism

Reactions
[Dihydrolipoyllysine-residue succinyltransferase] S-glutaryldihydrolipoyllysine => Glutaryl-CoA. Glutaryl-CoA + Enzyme N6-(dihydrolipoyl)lysine <=> CoA + [Dihydrolipoyllysine-residue succinyltransferase] S-glutaryldihydrolipoyllysine (R02571, EC 2.3.1.61). Catalysed by 2-oxoglutarate dehydrogenase E2 component (dihydrolipoamide succinyltransferase): odhB (ACTG4X_14835).
Enzyme N6-(dihydrolipoyl)lysine => Enzyme N6-(lipoyl)lysine. Enzyme N6-(dihydrolipoyl)lysine + NAD+ <=> Enzyme N6-(lipoyl)lysine + NADH + H+ (R07618, EC 1.8.1.4). Catalysed by dihydrolipoyl dehydrogenase: lpdA (ACTG4X_14790), lpdA (ACTG4X_14840).
